Fructose and mannose metabolism in Salmonella enterica subsp enterica serovar Enteritidis str 543463 42 20
Subsystem of AGORA2 Salmonella enterica subsp enterica serovar Enteritidis str 543463 42 20, a genome-scale metabolic model of Salmonella enterica subsp enterica serovar Enteritidis str 543463 42 20, version 2.01. It holds 19 reactions and 20 genes.

1. D-Fructose 1-Phosphate D-Glyceraldehyde-3-Phosphate-Lyase (FBA2), EC 4.1.2.13
   D-Fructose 1-phosphate <-> Dihydroxyacetone phosphate + D-Glyceraldehyde  (cytosol)
   Genes: SEEE4220_RS28300

2. L-fuculose 1-phosphate aldolase (FCLPA), EC 4.1.2.17
   L-Fuculose 1-phosphate <-> Dihydroxyacetone phosphate + (S)-lactaldehyde  (cytosol)
   Genes: SEEE4220_RS30530

3. Rhamnulose-1-phosphate aldolase (RMPA), EC 4.1.2.19
   L-Rhamnulose 1-phosphate <-> Dihydroxyacetone phosphate + (S)-lactaldehyde  (cytosol)
   Genes: SEEE4220_RS27010

4. L-fucose isomerase (FCI), EC 5.3.1.25
   L-fucose <-> L-fuculose  (cytosol)
   Genes: SEEE4220_RS30520

5. L-fuculokinase (FCLK), EC 2.7.1.51
   ATP + L-fuculose -> ADP + L-Fuculose 1-phosphate + H+  (cytosol)
   Genes: SEEE4220_RS30515

6. Hexokinase (D-Mannose:ATP) (HEX4), EC 2.7.1.1, 2.7.1.7
   ATP + D-Mannose -> ADP + H+ + D-Mannose 6-phosphate  (cytosol)

7. Mannose-6-Phosphate Isomerase (MAN6PI), EC 5.3.1.8
   D-Mannose 6-phosphate <-> D-Fructose 6-phosphate  (cytosol)
   Genes: SEEE4220_RS47485 or SEEE4220_RS39650 or SEEE4220_RS26880 or SEEE4220_RS38060

8. mannitol-1-phosphate 5-dehydrogenase (M1PD), EC 1.1.1.17
   D-Mannitol 1-phosphate + NAD+ <-> D-Fructose 6-phosphate + H+ + NADH  (cytosol)
   Genes: SEEE4220_RS33775

9. sorbitol-6-phosphate dehydrogenase (SBTPD), EC 1.1.1.140
   NAD+ + D-Sorbitol 6-phosphate <-> D-Fructose 6-phosphate + H+ + NADH  (cytosol)
   Genes: SEEE4220_RS38250

10. Phosphomannomutase (PMANM), EC 5.4.2.8
   D-Mannose 1-phosphate <-> D-Mannose 6-phosphate  (cytosol)
   Genes: SEEE4220_RS38055 or SEEE4220_RS39655

11. Mannose-1-Phosphate Guanylyltransferase (GDP) (MAN1PT2), EC 2.7.7.22
   GDP + H+ + D-Mannose 1-phosphate -> GDP-alpha-D-mannose(2-) + phosphate  (cytosol)
   Genes: SEEE4220_RS38060 or SEEE4220_RS39650

12. GDP-D-Mannose Dehydratase (GMAND), EC 4.2.1.47
   GDP-alpha-D-mannose(2-) -> GDP-4-dehydro-6-deoxy-alpha-D-mannose(2-) + H2O  (cytosol)
   Genes: SEEE4220_RS39635

13. GDP-L-Fucose Synthase (GFUCS), EC 1.1.1.271
   GDP-4-dehydro-6-deoxy-alpha-D-mannose(2-) + H+ + NADPH -> GDP-L-fucose(2-) + NADP+  (cytosol)
   Genes: SEEE4220_RS39640

14. Alpha-galactosidase (EC 3.2.1.22) (MANA4)
   H2O + mannotriose (beta-1,4) <-> D-Galactose + Melibiose  (cytosol)
   Genes: SEEE4220_RS41880

15. L-rhamnose isomerase (RMI), EC 5.3.1.14
   L-Rhamnose <-> L-Rhamnulose  (cytosol)
   Genes: SEEE4220_RS27005

16. rhamnulokinase (RMK), EC 2.7.1.5
   ATP + L-Rhamnulose -> ADP + H+ + L-Rhamnulose 1-phosphate  (cytosol)
   Genes: SEEE4220_RS27000

17. D-Sorbitol Dehydrogenase (D-Fructose Producing) (SBTD_D2), EC 1.1.1.14, 1.1.1.15
   NAD+ + D-glucitol -> D-Fructose + H+ + NADH  (cytosol)

18. Hexokinase (D-Fructose:ATP) (HEX7), EC 2.7.1.1, 2.7.1.4
   ATP + D-Fructose -> ADP + D-Fructose 6-phosphate + H+  (cytosol)
   Genes: SEEE4220_RS26900

19. xylose isomerase (XYLI2), EC 5.3.1.5
   D-glucose <-> D-Fructose  (cytosol)
   Genes: SEEE4220_RS33900